A KEGG organism pathway
Organism: Salinarchaeum sp. IM2453 (Prokaryotes > Archaea > Methanobacteriota > Salinarchaeum)
Derived from the reference map by orthology, which does not show that the pathway is active here.

## Genes
  K0C01_06985: protein translocase SEC61 complex subunit gamma [K07342]
  K0C01_10700: alkaline phosphatase [K01077; EC 3.1.3.1]

Name of this pathway: Phagosome - Salinarchaeum sp. IM2453
KEGG pathway saim04145
Class: Cellular Processes > Transport and catabolism
